Histidine metabolism in Ligilactobacillus salivarius
Subsystem of Lactobacillus salivarius strain KLA003 (Tjmoutinho/Lactobacillus), a genome-scale metabolic model of Ligilactobacillus salivarius. It holds 4 reactions and 4 genes.
The model file names no subsystems; reactions are grouped by the subsystem or pathway that their identifiers have in BiGG, VMH, KEGG or MetaCyc, so a group may be only a fragment of its pathway.

1. N-Formyl-L-aspartate amidohydrolase (rxn00376_c), EC 3.5.1.15, 3.5.1.8
   H2O + N-Formyl-L-aspartate ⇌ L-Aspartate + Formate  (cytosol)
   Genes: 1624__SBML_DOTSSBML_DOT__peg_._906

2. N-Formimino-L-glutamate formiminohydrolase (rxn01639_c), EC 3.5.3.8
   L-Glutamate + Formamide → H2O + N-Formimino-L-glutamate  (cytosol)
   Genes: 1624__SBML_DOTSSBML_DOT__peg_._1834

3. 5-Formiminotetrahydrofolate:L-glutamate N-formiminotransferase (rxn01641_c), EC 2.1.2.5
   L-Glutamate + 5-Formiminotetrahydrofolate ⇌ Tetrahydrofolate + N-Formimino-L-glutamate  (cytosol)
   Genes: 1624__SBML_DOTSSBML_DOT__peg_._1777

4. D-erythro-1-(Imidazol-4-yl)glycerol 3-phosphate hydro-lyase (rxn02473_c), EC 4.2.1.19
   D-erythro-imidazol-glycerol-phosphate → H2O + imidazole acetol-phosphate  (cytosol)
   Genes: 1624__SBML_DOTSSBML_DOT__peg_._2325

Genes: 1624__SBML_DOTSSBML_DOT__peg_._906, 1624__SBML_DOTSSBML_DOT__peg_._1834, 1624__SBML_DOTSSBML_DOT__peg_._2325, 1624__SBML_DOTSSBML_DOT__peg_._1777